anaerobic energy metabolism (invertebrates, cytosol) in an organism or community that the file does not name
Subsystem of 380_genome (pavan-kumar-s/community_modelling), a genome-scale metabolic model of an organism or community that the file does not name. It holds 17 reactions and 8 genes.

1. ATP:pyruvate 2-O-phosphotransferase (rxn00148_c0), EC 2.7.1.40
   H+ + ADP + Phosphoenolpyruvate -> Pyruvate + ATP  (cytosol)
   Genes: NODE_6_69991_71403 or NODE_7_87592_89058

2. L-Alanine:2-oxoglutarate aminotransferase (rxn00191_c0), EC 2.6.1.2
   2-Oxoglutarate + L-Alanine <-> Pyruvate + L-Glutamate  (cytosol)
   Genes: NODE_4_126758_127888

3. L-Aspartate:2-oxoglutarate aminotransferase (rxn00260_c0), EC 2.6.1.1
   2-Oxoglutarate + L-Aspartate <-> L-Glutamate + Oxaloacetate  (cytosol)
   Genes: NODE_11_50737_51885 or NODE_2_281645_282715 or NODE_7_64082_65254

4. L-Phenylalanine:2-oxoglutarate aminotransferase (rxn00493_c0), EC 2.6.1.1, 2.6.1.57, 2.6.1.27
   2-Oxoglutarate + L-Phenylalanine <-> L-Glutamate + Phenylpyruvate  (cytosol)
   Genes: NODE_11_50737_51885 or NODE_2_281645_282715 or NODE_4_126743_127900 or NODE_7_64082_65254

5. L-Tyrosine:2-oxoglutarate aminotransferase (rxn00527_c0), EC 2.6.1.1
   2-Oxoglutarate + L-Tyrosine <-> L-Glutamate + p-hydroxyphenylpyruvate  (cytosol)
   Genes: NODE_11_50737_51885 or NODE_2_281645_282715 or NODE_4_126743_127900 or NODE_7_64082_65254

6. L-Cysteine:2-oxoglutarate aminotransferase (rxn00647_c0), EC 2.6.1.1
   2-Oxoglutarate + L-Cysteine <-> L-Glutamate + Mercaptopyruvate  (cytosol)
   Genes: NODE_11_50737_51885 or NODE_2_281645_282715 or NODE_7_64082_65254

7. L-Cysteate:2-oxoglutarate aminotransferase (rxn01757_c0), EC 2.6.1.1
   2-Oxoglutarate + L-Cysteate <-> L-Glutamate + 3-Sulfopyruvate  (cytosol)
   Genes: NODE_11_50737_51885 or NODE_2_281645_282715 or NODE_7_64082_65254

8. 3-Sulfino-L-alanine:2-oxoglutarate aminotransferase (rxn01906_c0), EC 2.6.1.1
   2-Oxoglutarate + 3-Sulfinoalanine <-> L-Glutamate + 3-Sulfinopyruvate  (cytosol)
   Genes: NODE_11_50737_51885 or NODE_2_281645_282715 or NODE_7_64082_65254

9. L-erythro-4-Hydroxyglutamate:2-oxoglutarate aminotransferase (rxn15507_c0), EC 2.6.1.1
   2-Oxoglutarate + (2S,4R)-2-amino-4-hydroxypentanedioate <-> L-Glutamate + (2R)-2-hydroxy-4-oxopentanedioate  (cytosol)
   Genes: NODE_11_50737_51885 or NODE_2_281645_282715 or NODE_7_64082_65254

10. alanine racemase (rxn00283_c0), EC 5.1.1.1
   L-Alanine <-> D-Alanine  (cytosol)
   Genes: NODE_4_197644_198753

11. GTP:pyruvate 2-O-phosphotransferase (rxn00304_c0), EC 2.7.1.40
   H+ + Phosphoenolpyruvate + GDP -> Pyruvate + GTP  (cytosol)
   Genes: NODE_6_69991_71403 or NODE_7_87592_89058

12. CTP:pyruvate 2-O-phosphotransferase (rxn00411_c0), EC 2.7.1.40
   H+ + Phosphoenolpyruvate + CDP -> Pyruvate + CTP  (cytosol)
   Genes: NODE_6_69991_71403 or NODE_7_87592_89058

13. UTP:pyruvate 2-O-phosphotransferase (rxn00460_c0), EC 2.7.1.40
   H+ + UDP + Phosphoenolpyruvate -> Pyruvate + UTP  (cytosol)
   Genes: NODE_6_69991_71403 or NODE_7_87592_89058

14. ITP:pyruvate 2-O-phosphotransferase (rxn00517_c0), EC 2.7.1.40
   H+ + Phosphoenolpyruvate + IDP -> Pyruvate + ITP  (cytosol)
   Genes: NODE_6_69991_71403 or NODE_7_87592_89058

15. dATP:pyruvate 2-O-phosphotransferase (rxn00840_c0), EC 2.7.1.40
   H+ + Phosphoenolpyruvate + dADP -> Pyruvate + dATP  (cytosol)
   Genes: NODE_6_69991_71403 or NODE_7_87592_89058

16. dGTP:pyruvate 2-O-phosphotransferase (rxn01354_c0), EC 2.7.1.40
   H+ + Phosphoenolpyruvate + dGDP -> Pyruvate + dGTP  (cytosol)
   Genes: NODE_6_69991_71403 or NODE_7_87592_89058

17. NTP:pyruvate O2-phosphotransferase (rxn01667_c0), EC 2.7.1.40
   H+ + Phosphoenolpyruvate + NDP -> Pyruvate + NTP  (cytosol)
   Genes: NODE_6_69991_71403 or NODE_7_87592_89058